AGORA2 Salmonella enterica subsp enterica serovar Agona str 48 E 08: Phenylpropanoid biosynthesis
Organism: Salmonella enterica subsp enterica serovar Agona str 48 E 08
4 reactions and 2 genes.

- Coniferaldehyde + H2O + NADP+ <-> Ferulate + 2 H+ + NADPH in the cytosol. Coniferyl aldehyde:NADP oxidoreductase, encoded by SA48_RS16365 or WP_000173208.1.
- Coniferaldehyde + H2O + NAD+ <-> Ferulate + 2 H+ + NADH in the cytosol. Coniferyl aldehyde:NAD oxidoreductase, encoded by WP_000173208.1 or SA48_RS16365.
- H2O + NADP+ + Sinapaldehyde <-> 2 H+ + NADPH + Sinapate in the cytosol. sinapoyl aldehyde:NADP oxidoreductase, encoded by SA48_RS16365 or WP_000173208.1.
- H2O + NAD+ + Sinapaldehyde <-> 2 H+ + NADH + Sinapate in the cytosol. sinapoyl aldehyde:NAD oxidoreductase, encoded by WP_000173208.1 or SA48_RS16365.